Phenylalanine metabolism in Pseudomonas aeruginosa PAO1
Subsystem of genome-scale metabolic model for Pseudomonas aeruginosa PAO1 (medeirosfilho1/Integration-paeruginosa), a genome-scale metabolic model of Pseudomonas aeruginosa PAO1. It holds 16 reactions and 29 genes.

1. L-Phenylalanine:2-oxoglutarate aminotransferase (rxn00493), EC 2.6.1.1, 2.6.1.5, 2.6.1.57
   L-Glutamate + Phenylpyruvate <=> 2-Oxoglutarate + L-Phenylalanine  (cytosol)
   Genes: (phhC) or (PA2531) or (PA3139) or (hisC2) or (hisC1)
   Note: PROTEIN_ASSOCIATION: HisC2 or PA2531 or HisC1 or PhhC or PA3139
PROTEIN_CLASS: 2.6.1.9|2.6.1.57
SOURCE: iMO1056|Opt208964
DGR: 0
DGR_ERROR: 2
KEGG: R00694
METACYC: PHEAMINOTRANS-RXN.c|RXN-10814.c
BIGG: ARO9_1|PHETA1
IMO1056: PHETA1
KEGG_PATHWAY: Phenylalanine metabolism|Phenylalanine, tyrosine and tryptophan biosynthesis|Tropane, piperidine and pyridine alkaloid biosynthesis
METACYC_PATHWAY: ALL-CHORISMATE-PWY|ANAPHENOXI-PWY|AROMATIC-COMPOUNDS-DEGRADATION|Amino-Acid-Biosynthesis|Amino-Acid-Degradation|BENZCOA-PWY|Biosynthesis|COMPLETE-ARO-PWY|Degradation|IND-AMINO-ACID-SYN|PHENYLALANINE-DEG|PH

2. L-Phenylalanine,tetrahydrobiopterin:oxygen oxidoreductase (rxn01315), EC 1.14.16.1
   O2 + L-Phenylalanine + Tetrahydrobiopterin => H2O + L-Tyrosine + Dihydrobiopterin  (cytosol)
   Genes: phhA
   Note: PROTEIN_ASSOCIATION: PhhA
PROTEIN_CLASS: 1.14.16.1
SOURCE: Opt208964
DGR: -91.28
DGR_ERROR: 1.9
KEGG: R01795
METACYC: null
BIGG: PHE4MO|PHETHPTOX
IMO1056: null
KEGG_PATHWAY: Phenylalanine metabolism|Phenylalanine, tyrosine and tryptophan biosynthesis
METACYC_PATHWAY: null
MODELSEED_PATHWAY: Scenario:Aromatic amino acid degradation/Phenylalanine to Tyrosine;Scenario:Aromatic amino acid degradation/Homoprotocatechuate to Pyruvate and Succinate semialdehyde;Scenario:Aromatic amino acid degradation/Tyrosine to Tyramine
REFERENCES: null

3. 4a-hydroxytetrahydrobiopterin hydro-lyase (rxn03236), EC 4.2.1.96
   H2O + Dihydrobiopterin <=> 4a-Hydroxytetrahydrobiopterin  (cytosol)
   Genes: phhB
   Note: PROTEIN_ASSOCIATION: PhhB
PROTEIN_CLASS: 4.2.1.96
SOURCE: iMO1056|Opt208964
DGR: 0.37
DGR_ERROR: 3.35
KEGG: R04734
METACYC: null
BIGG: 4AHD2
IMO1056: 4AHD2
KEGG_PATHWAY: null
METACYC_PATHWAY: null
MODELSEED_PATHWAY: Scenario:Pterin biosynthesis/GTP to Tetrahydrobiopterin;Scenario:Pterin biosynthesis/Dihydrobiopterin to Tetrahydrobiopterin
REFERENCES: null

4. 4a-hydroxytetrahydrobiopterin dehydratase (rxn13714), EC 4.2.1.96
   H2O + Dihydrobiopterin <=> (6R)-6-(L-erythro-1,2-Dihydroxypropyl)-5,6,7,8-tetrahydro-4a-hydroypterin  (cytosol)
   Genes: phhB
   Note: PROTEIN_ASSOCIATION: PhhB
PROTEIN_CLASS: 4.2.1.96
SOURCE: iMO1056
DGR: -92.45
DGR_ERROR: 2.76
KEGG: null
METACYC: null
BIGG: 4AHD|HTHBPD
IMO1056: 4AHD
KEGG_PATHWAY: null
METACYC_PATHWAY: null
MODELSEED_PATHWAY: null
REFERENCES: null

5. L-phenylalanine,tetrahydrobiopterin:oxygen (rxn04989), EC 1.14.16.1
   O2 + L-Phenylalanine + Tetrahydrobiopterin => L-Tyrosine + 4a-Hydroxytetrahydrobiopterin  (cytosol)
   Genes: phhA
   Note: PROTEIN_ASSOCIATION: PhhA
PROTEIN_CLASS: 1.14.16.1
SOURCE: iMO1056|Opt208964
DGR: -91.65
DGR_ERROR: 3.35
KEGG: R07211
METACYC: null
BIGG: PHE4MOi3
IMO1056: PHE4MOi3
KEGG_PATHWAY: null
METACYC_PATHWAY: null
MODELSEED_PATHWAY: Scenario:Pterin biosynthesis/GTP to Tetrahydrobiopterin;Scenario:Pterin biosynthesis/Dihydrobiopterin to Tetrahydrobiopterin
REFERENCES: null

6. L-Phenylalanine ammonia-lyase (rxn00495), EC 4.3.1.24, 4.3.1.25, 4.3.1.5
   NH3 + L-Phenylalanine => (E)-Cinnamate  (cytosol)
   Genes: PA5093
   Note: PROTEIN_ASSOCIATION: PA5093
PROTEIN_CLASS: 4.3.1.24|4.3.1.25
SOURCE: Curation
DGR: -0.19
DGR_ERROR: 0.89
KEGG: R00697
METACYC: 4.3.1.25-RXN.c|PHENYLALANINE-AMMONIA-LYASE-RXN.c
BIGG: null
IMO1056: null
KEGG_PATHWAY: Phenylalanine metabolism|Phenylpropanoid biosynthesis
METACYC_PATHWAY: ALKALOIDS-SYN|AROMATIC-COMPOUNDS-BIOSYN|BENZENOID-SYN|Benzoate-Biosynthesis|Biosynthesis|CINNAMATE-SYN|Cell-Structure-Biosynthesis|Metabolic-Clusters|N-CONTAINING-SECONDARY-CMPD-SYN|PHENYLPROPANOID-SYN|PLANT-CELL-STRUCTURE|POLYKETIDE-SYN|PWY-1121|PWY-5883|PWY-6432|PWY-6443|PWY-6444|PWY-6446|PWY-6457|PWY1F-467|SEC

7. D-Amino acid dehydrogenase (rxn08291), EC 1.4.99.1
   H2O + FAD + D-Alanine => NH3 + Pyruvate + FADH2  (cytosol)
   Genes: dadA
   Note: PROTEIN_ASSOCIATION: DadA
PROTEIN_CLASS: 1.4.99.1
SOURCE: iMO1056|Opt208964
DGR: -0.63
DGR_ERROR: 1.99
KEGG: null
METACYC: null
BIGG: DAAD
IMO1056: DAAD
KEGG_PATHWAY: null
METACYC_PATHWAY: null
MODELSEED_PATHWAY: null
REFERENCES: null

8. Phenethylamine:oxygen oxidoreductase (deaminating) (rxn01903), EC 1.4.3.21, 1.4.3.4, 1.4.3.6
   H2O + O2 + Phenethylamine => NH3 + H2O2 + alpha-Tolualdehyde  (cytosol)
   Genes: PA0421
   Note: PROTEIN_ASSOCIATION: PA0421
PROTEIN_CLASS: 1.4.3.4
SOURCE: Curation
DGR: -24.02
DGR_ERROR: 1.04
KEGG: R02613
METACYC: AMINEPHEN-RXN
BIGG: null
IMO1056: null
KEGG_PATHWAY: Phenylethylamine degradation
METACYC_PATHWAY: null
MODELSEED_PATHWAY: null
REFERENCES: null

9. Phenylacetaldehyde:NAD+ oxidoreductase (rxn01840), EC 1.2.1.39, 1.2.1.5
   H2O + NAD + alpha-Tolualdehyde <=> NADH + H+ + PACT  (cytosol)
   Genes: PA4073
   Note: PROTEIN_ASSOCIATION: PA4073
PROTEIN_CLASS: 1.2.1.39
SOURCE: Opt208964
DGR: -9.8
DGR_ERROR: 1.18
KEGG: R02536
METACYC: PHENDEHYD-RXN.c
BIGG: null
IMO1056: null
KEGG_PATHWAY: Phenylalanine metabolism|Styrene degradation
METACYC_PATHWAY: 2PHENDEG-PWY|AMINE-DEG|ANAPHENOXI-PWY|AROMATIC-COMPOUNDS-DEGRADATION|Amino-Acid-Degradation|BENZCOA-PWY|Degradation|PHENYLALANINE-DEG|PWY-6071|PWY-6318|PWY-6534|PWY-6941|Phenolic-Compounds-Degradation|Phenylethylamine-Degradation
MODELSEED_PATHWAY: Scenario:Aromatic Amin Catabolism/Octopamine to Homoprotocatechuate;Scenario:Aromatic Amin Catabolism/Tyramine to Ho

10. Phenylacetate:CoA ligase (rxn01842), EC 6.2.1.30
   ATP + CoA + PACT => PPi + AMP + Phenylacetyl-CoA  (cytosol)
   Genes: PA2557
   Note: PROTEIN_ASSOCIATION: PA2557
PROTEIN_CLASS: 6.2.1.30
SOURCE: Curation
DGR: -21.55
DGR_ERROR: 1.23
KEGG: R02539
METACYC: RXN-10819.c
BIGG: PACCOALr
IMO1056: null
KEGG_PATHWAY: Phenylacetate degradation I (aerobic)
METACYC_PATHWAY: null
MODELSEED_PATHWAY: null
REFERENCES: null

11. RXN0-2042 (rxn99807)
   NADPH + O2 + H+ + Phenylacetyl-CoA => NADP + 2-(1,2-Epoxy-1,2-dihydrophenyl)acetyl-CoA  (cytosol)
   Genes: null
   Note: PROTEIN_ASSOCIATION: null
PROTEIN_CLASS: 1.14.13.149
SOURCE: Curation
DGR: -121.91058
DGR_ERROR: 1
KEGG: R09838
METACYC: RXN0-2042
BIGG: null
IMO1056: null
KEGG_PATHWAY: Phenylacetate degradation I (aerobic)
METACYC_PATHWAY: null
MODELSEED_PATHWAY: null
REFERENCES: null

12. RXN0-6510 (rxn99808)
   2-(1,2-Epoxy-1,2-dihydrophenyl)acetyl-CoA => 2-Oxepin-2(3H)-ylideneacetyl-CoA  (cytosol)
   Genes: PA4980
   Note: PROTEIN_ASSOCIATION: PA4980
PROTEIN_CLASS: 5.3.3.8
SOURCE: Curation
DGR: 59.64
DGR_ERROR: 1
KEGG: R09837
METACYC: RXN0-6510
BIGG: null
IMO1056: null
KEGG_PATHWAY: Phenylacetate degradation I (aerobic)
METACYC_PATHWAY: null
MODELSEED_PATHWAY: null
REFERENCES: null

13. RXNMETA-12671 (rxn99809)
   H2O + 2-Oxepin-2(3H)-ylideneacetyl-CoA => 3-Oxo-5,6-didehydrosuberyl-CoA semialdehyde  (cytosol)
   Genes: PA4899
   Note: PROTEIN_ASSOCIATION: PA4899
PROTEIN_CLASS: 3.3.2.12
SOURCE: Curation
DGR: 4.9769897
DGR_ERROR: 1
KEGG: R09836
METACYC: RXNMETA-12671
BIGG: null
IMO1056: null
KEGG_PATHWAY: Phenylacetate degradation I (aerobic)
METACYC_PATHWAY: null
MODELSEED_PATHWAY: null
REFERENCES: null

14. RXNMETA-12672 (rxn99810)
   H2O + NADP + 3-Oxo-5,6-didehydrosuberyl-CoA semialdehyde => NADPH + 2 H+ + 3-Oxo-5,6-didehydrosuberyl-CoA  (cytosol)
   Genes: PA4899
   Note: PROTEIN_ASSOCIATION: PA4899
PROTEIN_CLASS: 1.2.1.91
SOURCE: Curation
DGR: -16.849976
DGR_ERROR: 1
KEGG: R09820
METACYC: RXNMETA-12672
BIGG: null
IMO1056: null
KEGG_PATHWAY: Phenylacetate degradation I (aerobic)
METACYC_PATHWAY: null
MODELSEED_PATHWAY: null
REFERENCES: null

15. RXN0-6512 (rxn99811)
   CoA + 3-Oxo-5,6-didehydrosuberyl-CoA => Acetyl-CoA + 2,3-Didehydroadipyl-CoA  (cytosol)
   Genes: pcaF
   Note: PROTEIN_ASSOCIATION: PcaF
PROTEIN_CLASS: 2.3.1.223
SOURCE: Curation
DGR: 8.610107
DGR_ERROR: 1
KEGG: R09839
METACYC: RXN0-6512
BIGG: null
IMO1056: null
KEGG_PATHWAY: Phenylacetate degradation I (aerobic)
METACYC_PATHWAY: null
MODELSEED_PATHWAY: null
REFERENCES: null

16. RXN0-6513 (rxn99812)
   H2O + 2,3-Didehydroadipyl-CoA => (3S)-3-Hydroxyadipyl-CoA  (cytosol)
   Genes: (PA0744) or (PA0745) or (PA1021) or (PA1240) or (PA1629) or (PA1748) or (PA1821) or (PA2767) or (PA2841) or (faoA) or (PA3426) or (PA3591) or (PA4330) or (PA4980)
   Note: PROTEIN_ASSOCIATION: PA0744 or PA0745 or PA1021 or PA1240 or PA1629 or PA1748 or PA1821 or PA2767 or PA2841 or FaoA or PA3426 or PA3591 or PA4330 or PA4980
PROTEIN_CLASS: 4.2.1.17
SOURCE: Curation
DGR: 2.1629639
DGR_ERROR: 1
KEGG: R06942
METACYC: RXN0-6513
BIGG: null
IMO1056: null
KEGG_PATHWAY: Phenylacetate degradation I (aerobic)
METACYC_PATHWAY: null
MODELSEED_PATHWAY: null
REFERENCES: null